AGORA2 Enterococcus faecalis B2867: genome-scale metabolic model of Enterococcus faecalis B2867 (version 2.01)
AGORA2 reconstructs the metabolism of human-associated microbes: drafts from KBase/ModelSEED refined with the DEMETER pipeline (Heinken et al. 2023, PMID 36658342).

The model has 1233 reactions, 1065 metabolites and 788 genes. Metabolites by compartment: cytosol 900, extracellular space 165.

Subsystems (reactions, genes):
- Exchange/demand reaction: 180, 126
- Transport, extracellular: 174, 182
- Glycerophospholipid metabolism: 155, 21
- Fatty acid synthesis: 109, 6
- Nucleotide interconversion: 71, 37
- Cell wall biosynthesis: 64, 29
- Glycolysis/gluconeogenesis: 30, 36
- Ubiquinone and other terpenoid-quinone biosynthesis: 24, 11
- Folate metabolism: 22, 17
- Pyrimidine synthesis: 22, 15
- Pentose phosphate pathway: 20, 16
- Peptide metabolism: 18, 2
- Pyruvate metabolism: 17, 23
- Pyrimidine catabolism: 16, 12
- Valine, leucine, and isoleucine metabolism: 14, 7
- Arginine and proline metabolism: 14, 19
- Purine catabolism: 12, 12
- Aminosugar metabolism: 12, 16
- Terpenoid backbone biosynthesis: 12, 6
- Vitamin B12 metabolism: 11, 1
- CoA synthesis: 11, 12
- Purine synthesis: 11, 12
- Methionine and cysteine metabolism: 11, 16
- Reactions with no subsystem: 11, 10
- Phenylalanine metabolism: 11, 14
- Fructose and mannose metabolism: 11, 9
- NAD metabolism: 11, 9
- Glycine, serine, alanine, and threonine metabolism: 10, 8
- Starch and sucrose metabolism: 10, 12
- Thiamine metabolism: 9, 10
- Galactose metabolism: 8, 13
- Lysine metabolism: 7, 6
- Pentose and glucuronate interconversions: 7, 9
- Heme synthesis: 7, 2
- Alanine and aspartate metabolism: 6, 7
- Glutamate metabolism: 6, 6
- Drug metabolism: 6, 7
- Vitamin B2 metabolism: 6, 7
- Tyrosine metabolism: 5, 6
- Squalene and cholesterol synthesis: 5, 5
- Propanoate metabolism: 4, 4
- Nucleotide salvage pathway: 4, 4
- Glutathione metabolism: 4, 4
- Citric acid cycle: 4, 6
- Cholesterol metabolism: 4, 5
- Urea cycle: 4, 1
- Fatty acid oxidation: 3, 5
- Butanoate metabolism: 3, 2
- Plant polysaccharide degradation: 3, 0
- Inositol phosphate metabolism: 3, 1
- Glyoxylate and dicarboxylate metabolism: 3, 2
- ROS detoxification: 3, 3
- Benzoate degradation: 2, 2
- Vitamin B6 metabolism: 2, 1
- Nucleotide sugar metabolism: 2, 3
- tRNA Charging: 2, 1
- Selenoamino acid metabolism: 2, 2
- Unassigned: 2, 5
- Aminobenzoate degradation: 1, 1
- Ascorbate and aldarate metabolism: 1, 1
- Beta-alanine metabolism: 1, 1
- Biotin metabolism: 1, 3
- Heparan sulfate degradation: 1, 3
- Tetrahydrobiopterin metabolism: 1, 1
- Miscellaneous: 1, 0
- Biosynthesis of siderophore group nonribosomal peptides: 1, 1
- Oxidative phosphorylation: 1, 1
- Lipoate metabolism: 1, 2
- Lipopolysaccharide biosynthesis: 1, 1
- Others: 1, 1
- Sulfur metabolism: 1, 2